MDAMB_231 (SysBioChalmers/EnzymeConstrained_humanModels): Metabolism of xenobiotics by cytochrome P450
Organism: Homo sapiens
66 reactions and 38 genes.

reaction | equation | compartment | EC | gene rule | PMID
HMR_6992 | benzo[a]pyrene + H+ + NADPH + O2 -> benzo[a]pyrene-9,10-oxide + H2O + NADP+ | cytosol | 1.14.14.1 | CYP1B1 or CYP1A1 or CYP3A7-CYP3A51P | -
HMR_6997 | benzo[a]pyrene-9,10-oxide -> 9-hydroxybenzo[a]pyrene | cytosol | - | - | -
HMR_7000 | 9-hydroxybenzo[a]pyrene + H+ + NADPH + O2 -> 9-hydroxybenzo[a]pyrene-4,5-oxide + H2O + NADP+ | cytosol | 1.14.14.1 | CYP1B1 or CYP1A1 or CYP3A7-CYP3A51P | -
HMR_6993 | benzo[a]pyrene + H+ + NADPH + O2 -> benzo[a]pyrene-7,8-oxide + H2O + NADP+ | cytosol | 1.14.14.1 | CYP1B1 or CYP1A1 or CYP3A7-CYP3A51P | -
HMR_6996 | benzo[a]pyrene-7,8-oxide + H2O <-> benzo[a]pyrene-7,8-diol | cytosol | 3.3.2.9 | EPHX1 | -
HMR_6998 | benzo[a]pyrene-7,8-diol + GSH + H+ -> 7,8-dihydro-7-hydroxy-8-S-glutathionyl-benzo[a]pyrene + H2O | cytosol | 2.5.1.18 | MGST1 or GSTP1 or MGST2 or GSTT2 or GSTM1 or GSTM3 or MGST3 or GSTO1 or GSTM4 or GSTA4 or GSTK1 or GSTM2 | -
HMR_6999 | benzo[a]pyrene-7,8-diol + H+ + NADPH + O2 -> benzo[a]pyrene-7,8-dihydrodiol-9,10-oxide + H2O + NADP+ | cytosol | 1.14.14.1 | CYP1B1 or CYP1A1 or CYP3A7-CYP3A51P | -
HMR_6994 | benzo[a]pyrene + H+ + NADPH + O2 -> benzo[a]pyrene-4,5-oxide + H2O + NADP+ | cytosol | 1.14.14.1 | CYP1B1 or CYP1A1 or CYP3A7-CYP3A51P | -
HMR_6995 | 4,5-dihydro-4-hydroxy-5-S-glutathionyl-benzo[a]pyrene <-> benzo[a]pyrene-4,5-oxide + GSH + H+ | cytosol | 2.5.1.18 | MGST1 or GSTP1 or MGST2 or GSTT2 or GSTM1 or GSTM3 or MGST3 or GSTO1 or GSTM4 or GSTA4 or GSTK1 or GSTM2 | -
HMR_7003 | (1R,2S)-naphthalene 1,2-oxide + GSH -> (1R)-hydroxy-(2R)-glutathionyl-1,2-dihydronaphthalene + H+ | cytosol | 2.5.1.18 | MGST1 or GSTP1 or MGST2 or GSTT2 or GSTM1 or GSTM3 or MGST3 or GSTO1 or GSTM4 or GSTA4 or GSTK1 or GSTM2 | -
HMR_7013 | (1S,2R)-naphthalene 1,2-oxide + GSH -> (1S)-hydroxy-(2S)-glutathionyl-1,2-dihydronaphthalene + H+ | cytosol | 2.5.1.18 | MGST1 or GSTP1 or MGST2 or GSTT2 or GSTM1 or GSTM3 or MGST3 or GSTO1 or GSTM4 or GSTA4 or GSTK1 or GSTM2 | -
HMR_7022 | aflatoxin B1-exo-8,9-epoxide + GSH + H+ -> aflatoxin B1-exo-8,9-epoxide-GSH | cytosol | 2.5.1.18 | MGST1 or GSTP1 or MGST2 or GSTT2 or GSTM1 or GSTM3 or MGST3 or GSTO1 or GSTM4 or GSTA4 or GSTK1 or GSTM2 | -
HMR_7029 | GSH + trichloroethene -> hydrochloride + S-(1,2-dichlorovinyl)glutathione | cytosol | 2.5.1.18 | MGST1 or GSTP1 or MGST2 or GSTT2 or GSTM1 or GSTM3 or MGST3 or GSTO1 or GSTM4 or GSTA4 or GSTK1 or GSTM2 | -
HMR_7041 | bromobenzene-3,4-oxide + GSH + H+ -> 3,4-dihydro-3-hydroxy-4-S-glutathionyl bromobenzene | cytosol | 2.5.1.18 | MGST1 or GSTP1 or MGST2 or GSTT2 or GSTM1 or GSTM3 or MGST3 or GSTO1 or GSTM4 or GSTA4 or GSTK1 or GSTM2 | -
HMR_7050 | bromobenzene-2,3-oxide + GSH + H+ -> 2,3-dihydro-2-S-glutathionyl-3-hydroxy bromobenzene | cytosol | 2.5.1.18 | MGST1 or GSTP1 or MGST2 or GSTT2 or GSTM1 or GSTM3 or MGST3 or GSTO1 or GSTM4 or GSTA4 or GSTK1 or GSTM2 | -
HMR_7079 | 1-nitronaphthalene-5,6-oxide + GSH + H+ -> 1-nitro-5-hydroxy-6-glutathionyl-5,6-dihydronaphthalene | cytosol | 2.5.1.18 | MGST1 or GSTP1 or MGST2 or GSTT2 or GSTM1 or GSTM3 or MGST3 or GSTO1 or GSTM4 or GSTA4 or GSTK1 or GSTM2 | -
HMR_7080 | 1-nitronaphthalene-5,6-oxide + GSH + H+ -> 1-nitro-5-glutathionyl-6-hydroxy-5,6-dihydronaphthalene | cytosol | 2.5.1.18 | MGST1 or GSTP1 or MGST2 or GSTT2 or GSTM1 or GSTM3 or MGST3 or GSTO1 or GSTM4 or GSTA4 or GSTK1 or GSTM2 | -
HMR_7083 | 1-nitronaphthalene-7,8-oxide + GSH + H+ -> 1-nitro-7-hydroxy-8-glutathionyl-7,8-dihydronaphthalene | cytosol | 2.5.1.18 | MGST1 or GSTP1 or MGST2 or GSTT2 or GSTM1 or GSTM3 or MGST3 or GSTO1 or GSTM4 or GSTA4 or GSTK1 or GSTM2 | -
HMR_7084 | 1-nitronaphthalene-7,8-oxide + GSH + H+ -> 1-nitro-7-glutathionyl-8-hydroxy-7,8-dihydronaphthalene | cytosol | 2.5.1.18 | MGST1 or GSTP1 or MGST2 or GSTT2 or GSTM1 or GSTM3 or MGST3 or GSTO1 or GSTM4 or GSTA4 or GSTK1 or GSTM2 | -
HMR_7089 | 2,2-dichloroacetaldehyde + GSH + H+ -> S-(2,2-dichloro-1-hydroxy)ethyl glutathione | cytosol | 2.5.1.18 | MGST1 or GSTP1 or MGST2 or GSTT2 or GSTM1 or GSTM3 or MGST3 or GSTO1 or GSTM4 or GSTA4 or GSTK1 or GSTM2 | -
HMR_7100 | 2-bromoacetaldehyde + GSH -> 2 H+ + hydrobromic acid + S-(formylmethyl)glutathione | cytosol | 2.5.1.18 | MGST1 or GSTP1 or MGST2 or GSTT2 or GSTM1 or GSTM3 or MGST3 or GSTO1 or GSTM4 or GSTA4 or GSTK1 or GSTM2 | -
HMR_7103 | 1,2-dibromoethane + GSH + H+ -> glutathione episulfonium ion + 2 hydrobromic acid | cytosol | - | MGST1 or GSTP1 or MGST2 or GSTT2 or GSTT2B or GSTM1 or GSTM3 or MGST3 or GSTO1 or GSTM4 or GSTA4 or GSTK1 or GSTM2 | -
HMR_7001 | H+ + NADPH + naphthalene + O2 -> (1R,2S)-naphthalene 1,2-oxide + H2O + NADP+ | cytosol | 1.14.14.1 | CYP1B1 or CYP1A1 or CYP3A7-CYP3A51P | -
HMR_7004 | (1R,2S)-naphthalene 1,2-oxide + H2O -> 1,2-dihydronaphthalene-1,2-diol | cytosol | 3.3.2.9 | EPHX1 | -
HMR_7005 | 1,2-dihydronaphthalene-1,2-diol + NADP+ -> H+ + NADPH + naphthalene-1,2-diol | cytosol | 1.3.1.20 | AKR1C2 or AKR1C1 or AKR1C3 | -
HMR_7002 | H+ + NADPH + naphthalene + O2 -> (1S,2R)-naphthalene 1,2-oxide + H2O + NADP+ | cytosol | 1.14.14.1 | CYP1B1 or CYP1A1 or CYP3A7-CYP3A51P | -
HMR_7014 | (1S,2R)-naphthalene 1,2-oxide + H2O -> 1,2-dihydronaphthalene-1,2-diol | cytosol | 3.3.2.9 | EPHX1 | -
HMR_7017 | aflatoxin B1 + H+ + NADPH + O2 -> aflatoxin Q1 + H2O + NADP+ | cytosol | 1.14.14.1 | CYP1B1 or CYP1A1 | -
HMR_7019 | aflatoxin M1 + H+ + NADPH + O2 <-> aflatoxin M1-8,9-epoxide + H2O + NADP+ | cytosol | 1.14.14.1 | CYP1B1 or CYP1A1 | -
HMR_7021 | aflatoxin B1 + H+ + NADPH + O2 -> aflatoxin B1-exo-8,9-epoxide + H2O + NADP+ | cytosol | 1.14.14.1 | CYP1B1 or CYP1A1 or CYP3A7-CYP3A51P | -
HMR_7023 | aflatoxin B1-exo-8,9-epoxide + H2O -> aflatoxin B1 diol | cytosol | 3.3.2.9 | EPHX1 | -
HMR_7024 | aflatoxin B1 diol -> aflatoxin B1 dialdehyde | cytosol | - | - | -
HMR_7025 | aflatoxin B1 dialdehyde -> 1,2,3,4-tetrahydro-alpha,7-dihydroxy-beta-(hydroxymethyl)-9-methoxy-3,4-dioxocyclopenta[c][1]benzopyran-6-propanal | cytosol | 1.1.1.11 | AKR7A2 | -
HMR_7026 | 1,2,3,4-tetrahydro-alpha,7-dihydroxy-beta-(hydroxymethyl)-9-methoxy-3,4-dioxocyclopenta[c][1]benzopyran-6-propanal -> 6-[2,3-dihydroxy-1-(hydroxymethyl)propyl]-1,2-dihydro-7-hydroxy-9-methoxy-cyclopenta[c][1]benzopyran-3,4-dione | cytosol | 1.1.1.11 | AKR7A2 | -
HMR_7027 | aflatoxin B1 dialdehyde -> alpha-(1,2-dihydroxyethyl)-1,2,3,4-tetrahydro-7-hydroxy-9-methoxy-3,4-dioxocyclopenta[c][1]benzopyran-6-acetaldehyde | cytosol | 1.1.1.11 | AKR7A2 | -
HMR_7028 | alpha-(1,2-dihydroxyethyl)-1,2,3,4-tetrahydro-7-hydroxy-9-methoxy-3,4-dioxocyclopenta[c][1]benzopyran-6-acetaldehyde -> 6-[2,3-dihydroxy-1-(hydroxymethyl)propyl]-1,2-dihydro-7-hydroxy-9-methoxy-cyclopenta[c][1]benzopyran-3,4-dione | cytosol | 1.1.1.11 | AKR7A2 | -
HMR_7030 | H+ + NADPH + O2 + trichloroethene -> H2O + NADP+ + TAG epoxide | cytosol | 1.14.14.1 | CYP1B1 or CYP1A1 or CYP3A7-CYP3A51P | -
HMR_7033 | H+ + NADPH + O2 + trichloroethene -> chloral + H2O + NADP+ | cytosol | 1.14.14.1 | CYP1B1 or CYP1A1 or CYP3A7-CYP3A51P | -
HMR_7034 | chloral + H2O -> chloral hydrate | cytosol | - | - | -
HMR_7035 | chloral hydrate + NAD+ -> 2 H+ + NADH + trichloroacetate | cytosol | 1.2.1.5 | ALDH3B1 or ALDH3A1 or ALDH1A3 | -
HMR_7038 | chloral hydrate + H+ + NADH -> H2O + NAD+ + trichloroethanol | cytosol | 1.1.1.1 | ADH5 | -
HMR_7036 | H+ + 2 NADPH + 2 O2 + trichloroethanol -> 3 H2O + 2 NADP+ + trichloroacetate | cytosol | 1.14.14.1 | CYP1B1 or CYP1A1 or CYP3A7-CYP3A51P | -
HMR_7040 | bromobenzene + H+ + NADPH + O2 -> bromobenzene-3,4-oxide + H2O + NADP+ | cytosol | 1.14.14.1 | CYP1B1 or CYP1A1 or CYP3A7-CYP3A51P | -
HMR_7042 | bromobenzene-3,4-oxide + H2O -> bromobenzene-3,4-dihydrodiol | cytosol | 3.3.2.9 | EPHX1 | -
HMR_7043 | bromobenzene-3,4-oxide -> 4-bromophenol | cytosol | - | - | -
HMR_7044 | 4-bromophenol + H+ + NADPH + O2 -> 4-bromophenol-2,3-epoxide + H2O + NADP+ | cytosol | 1.14.14.1 | CYP2E1 | -
HMR_7048 | bromobenzene + H+ + NADPH + O2 <-> bromobenzene-2,3-oxide + H2O + NADP+ | cytosol | 1.14.14.1 | CYP1B1 or CYP1A1 or CYP3A7-CYP3A51P | -
HMR_7052 | 7,12-dimethylbenz[a]anthracene + H+ + NADPH + O2 -> 1a,11b-dihydro-4,9-dimethylbenz[a]anthra[3,4-b]oxirene + H2O + NADP+ | cytosol | 1.14.14.1 | CYP1B1 | -
HMR_7055 | 1a,11b-dihydro-4,9-dimethylbenz[a]anthra[3,4-b]oxirene + H2O -> trans-3,4-dihydro-3,4-dihydroxy-7,12-dimethylbenz[a]anthracene | cytosol | 3.3.2.9 | EPHX1 | -
HMR_7056 | H+ + NADPH + O2 + trans-3,4-dihydro-3,4-dihydroxy-7,12-dimethylbenz[a]anthracene -> (1aalpha,2beta,3alpha,11calpha)-1a,2,3,11c-tetrahydro-6,11-dimethylbenzo[6,7]phenanthro[3,4-b]oxirene-2,3-diol + H2O + NADP+ | cytosol | 1.14.14.1 | CYP1B1 or CYP1A1 or CYP3A7-CYP3A51P | -
HMR_7053 | 7,12-dimethylbenz[a]anthracene + H+ + NADPH + O2 -> 7-hydroxymethyl-12-methylbenz[a]anthracene + H2O + NADP+ | cytosol | 1.14.14.1 | CYP1B1 or CYP1A1 | -
HMR_7054 | 7,12-dimethylbenz[a]anthracene + H+ + NADPH + O2 -> 7,12-dimethylbenz[a]anthracene 5,6-oxide + H2O + NADP+ | cytosol | 1.14.14.1 | CYP1B1 or CYP1A1 or CYP3A7-CYP3A51P | -
HMR_7058 | 7,12-dimethylbenz[a]anthracene 5,6-oxide + H2O -> trans-5,6-dihydro-5,6-dihydroxy-7,12-dimethylbenz[a]anthracene | cytosol | 3.3.2.9 | EPHX1 | -
HMR_7059 | 4-(n-nitrosomethylamino)-1-(3-pyridyl)-1-butanone + H+ + NADPH -> 4-(methylnitrosamino)-1-(3-pyridyl)-1-butanol + NADP+ | cytosol | 1.1.1.146, 1.1.1.184, 1.3.1.20 | AKR1C2 or CBR1 or CBR3 or AKR1C1 or AKR1C3 | -
HMR_7060 | 4-(n-nitrosomethylamino)-1-(3-pyridyl)-1-butanone + H+ + NADPH + O2 -> 4-[(hydroxymethyl)nitrosoamino]-1-(3-pyridinyl)-1-butanone + H2O + NADP+ | cytosol | 1.14.14.1 | CYP1B1 or CYP1A1 or CYP3A7-CYP3A51P | -
HMR_7061 | 4-(n-nitrosomethylamino)-1-(3-pyridyl)-1-butanone + H+ + NADPH + O2 -> 4-hydroxy-4-(methylnitrosoamino)-1-(3-pyridinyl)-1-butanone + H2O + NADP+ | cytosol | 1.14.14.1 | CYP2E1 | -
HMR_7078 | 1-nitronaphthalene + 2 H+ + NADPH + O2 -> 1-nitronaphthalene-5,6-oxide + H2O + NADP+ | cytosol | 1.14.14.1 | CYP1B1 or CYP1A1 or CYP3A7-CYP3A51P | -
HMR_7081 | 1-nitronaphthalene-5,6-oxide + H2O -> 1-nitro-5,6-dihydroxy-dihydronaphthalene | cytosol | 3.3.2.9 | EPHX1 | -
HMR_7082 | 1-nitronaphthalene + 2 H+ + NADPH + O2 -> 1-nitronaphthalene-7,8-oxide + H2O + NADP+ | cytosol | 1.14.14.1 | CYP1B1 or CYP1A1 or CYP3A7-CYP3A51P | -
HMR_7088 | 1,1-dichloroethylene + H+ + NADPH + O2 -> 2,2-dichloroacetaldehyde + H2O + NADP+ | cytosol | 1.14.14.1 | CYP1B1 or CYP1A1 or CYP3A7-CYP3A51P | -
HMR_7099 | 1,2-dibromoethane + NADPH + O2 -> 2-bromoacetaldehyde + H2O + hydrobromic acid + NADP+ | cytosol | 1.14.14.1 | CYP2E1 | -
HMR_7688 | PAPS + PNP -> 4-nitrophenyl-sulfate + H+ + PAP | cytosol | 2.8.2.1 | SULT1A1 or SULT1A4 or SULT1A3 | -
HMR_8034 | H+ + NADPH + O2 + PNP -> 4-nitrocatechol + H2O + NADP+ | cytosol | 1.14.13.- | CYP2E1 | -
HMR_6535 | H2O + hypochlorite <-> chloride + H+ + H2O2 | cytosol | 1.11.1.7 | PRDX6 or PXDN | 10753880
HMR_6536 | H+ + hypochlorite + nitrite <-> H2O + nitryl-chloride | cytosol | 1.11.1.7 | PRDX6 or PXDN | 9450756
HMR_9569 | 4-nitrophenyl-phosphate + H2O -> Pi + PNP | extracellular | 3.1.3.1, 3.1.3.2, 3.1.3.41 | ALDH3B1 or ACP2 or ACP1 or PXYLP1 or ACP6 or ALPP or ALDH1A3 | 11797369, 1730777, 388794

Genes: CYP1B1, CYP1A1, CYP3A7-CYP3A51P, MGST1, GSTP1, MGST2, GSTT2, GSTM1, GSTM3, MGST3, GSTO1, GSTM4, GSTA4, GSTK1, GSTM2, EPHX1, AKR1C2, AKR1C1, AKR1C3, AKR7A2, ALDH3B1, ALDH3A1, ALDH1A3, ADH5, CYP2E1, CBR1, CBR3, GSTT2B, SULT1A1, SULT1A4, SULT1A3, PRDX6, PXDN, ACP2, ACP1, PXYLP1, ACP6, ALPP